One subsystem of EMBL GEMs Lactobacillus brevis ATCC 367, a genome-scale metabolic model of Lactobacillus brevis ATCC 367: 15 reactions and 12 genes.
The model file names no subsystems; reactions are grouped by the subsystem or pathway that their identifiers have in BiGG, VMH, KEGG or MetaCyc, so a group may be only a fragment of its pathway.

1. Phosphoribosylaminoimidazole carboxylase (mutase rxn), EC 5.4.99.18
   5-amino-1-(5-phospho-D-ribosyl)imidazole-4-carboxylate ⇌ 5-phosphoribosyl-5-carboxyaminoimidazole  (cytosol)
   Genes: WP_011668535.1

2. Aminoimidazole riboside kinase
   ATP + Aminoimidazole-riboside → ADP + 5-amino-1-(5-phospho-D-ribosyl)imidazole + H+  (cytosol)

3. Phosphoribosylaminoimidazole carboxylase, EC 6.3.4.18
   5-amino-1-(5-phospho-D-ribosyl)imidazole + ATP + Bicarbonate → 5-phosphoribosyl-5-carboxyaminoimidazole + ADP + H+ + Phosphate  (cytosol)
   Genes: WP_011668336.1 or WP_011668535.1

4. CTP synthase (glutamine), EC 6.3.4.2
   ATP + L-Glutamine + H2O + UTP → ADP + CTP + L-Glutamate + 2 H+ + Phosphate  (cytosol)
   Genes: WP_011667271.1

5. Orotidine-5'-phosphate decarboxylase, EC 4.1.1.23
   H+ + Orotidine 5'-phosphate → CO2 + UMP  (cytosol)
   Genes: WP_011668800.1

6. Orotate phosphoribosyltransferase, EC 2.4.2.10
   Orotidine 5'-phosphate + Diphosphate ⇌ Orotate + 5-Phospho-alpha-D-ribose 1-diphosphate  (cytosol)
   Genes: WP_011668799.1

7. Phosphoribosylaminoimidazolesuccinocarboxamide synthase, EC 6.3.2.6
   5-amino-1-(5-phospho-D-ribosyl)imidazole-4-carboxylate + L-Aspartate + ATP → (S)-2-[5-Amino-1-(5-phospho-D-ribosyl)imidazole-4-carboxamido]succinate + ADP + H+ + Phosphate  (cytosol)

8. Adenylosuccinate lyase, EC 4.3.2.2
   (S)-2-[5-Amino-1-(5-phospho-D-ribosyl)imidazole-4-carboxamido]succinate ⇌ 5-Amino-1-(5-Phospho-D-ribosyl)imidazole-4-carboxamide + Fumarate  (cytosol)
   Genes: WP_011667022.1

9. Adenylsuccinate lyase, EC 4.3.2.2
   N6-(1,2-Dicarboxyethyl)-AMP ⇌ AMP + Fumarate  (cytosol)
   Genes: WP_011667022.1

10. Adenylosuccinate synthase, EC 6.3.4.4
   L-Aspartate + GTP + IMP → N6-(1,2-Dicarboxyethyl)-AMP + GDP + 2 H+ + Phosphate  (cytosol)
   Genes: DQN51_RS01205

11. GMP reductase, EC 1.7.1.7
   GMP + 2 H+ + Nicotinamide adenine dinucleotide phosphate - reduced → IMP + Nicotinamide adenine dinucleotide phosphate + Ammonium  (cytosol)
   Genes: WP_011667020.1

12. IMP cyclohydrolase, EC 3.5.4.10
   H2O + IMP ⇌ 5-Formamido-1-(5-phospho-D-ribosyl)imidazole-4-carboxamide  (cytosol)

13. IMP dehydrogenase, EC 1.1.1.205
   H2O + IMP + Nicotinamide adenine dinucleotide → H+ + Nicotinamide adenine dinucleotide - reduced + Xanthosine 5'-phosphate  (cytosol)
   Genes: guaB

14. GMP synthase, EC 6.3.5.2
   ATP + Ammonium + Xanthosine 5'-phosphate → AMP + GMP + 2 H+ + Diphosphate  (cytosol)
   Genes: WP_011668809.1

15. GMP synthase, EC 6.3.5.2
   ATP + L-Glutamine + H2O + Xanthosine 5'-phosphate → AMP + L-Glutamate + GMP + 2 H+ + Diphosphate  (cytosol)
   Genes: WP_011668105.1 or WP_011668377.1 or WP_011668809.1

Subsystem: Purine and Pyrimidine Biosynthesis